EMBL GEMs Paenibacillus daejeonensis DSM 15491: Glutamate metabolism
Organism: Paenibacillus daejeonensis DSM 15491
5 reactions and 9 genes.
The model file names no subsystems; reactions are grouped by the subsystem or pathway that their identifiers have in BiGG, VMH, KEGG or MetaCyc, so a group may be only a fragment of its pathway.

- ATP + L-Glutamate + Ammonium → ADP + L-Glutamine + H+ + Phosphate in the cytosol. Glutamine synthetase (EC 6.3.1.2), encoded by WP_020616007.1 or WP_020616326.1.
- L-Glutamine + H2O → L-Glutamate + Ammonium in the cytosol. Glutaminase (EC 6.3.5.5), encoded by WP_020617493.1 or WP_020617974.1.
- L-Glutamate + H2O + Nicotinamide adenine dinucleotide → 2-Oxoglutarate + H+ + Nicotinamide adenine dinucleotide - reduced + Ammonium in the cytosol. Glutamate dehydrogenase  NAD (EC 1.4.1.4), encoded by WP_020620243.1 or WP_026297204.1.
- L-Glutamate + H2O + Nicotinamide adenine dinucleotide phosphate ⇌ 2-Oxoglutarate + H+ + Nicotinamide adenine dinucleotide phosphate - reduced + Ammonium in the cytosol. Glutamate dehydrogenase (NADP) (EC 1.4.1.4), encoded by WP_020618213.1 or WP_020620243.1.
- 2-Oxoglutarate + L-Glutamine + H+ + Nicotinamide adenine dinucleotide phosphate - reduced → 2 L-Glutamate + Nicotinamide adenine dinucleotide phosphate in the cytosol. Glutamate synthase (NADPH) (EC 1.4.1.13), encoded by WP_020616281.1 and WP_026297392.1.